# Metabolic pathways - Paenarthrobacter nicotinovorans (part 5 of 5)
KEGG pathway pnv01100
Organism: Paenarthrobacter nicotinovorans (Prokaryotes > Bacteria > Actinomycetota > Paenarthrobacter)
Derived from the reference map by orthology, which does not show that the pathway is active here.
Only part of this genome's gene assignments is listed here.

Further reactions:
  Nicotinate D-ribonucleotide <=> Deamino-NAD+. Deamino-NAD+ + H2O <=> AMP + Nicotinate D-ribonucleotide (R03004, EC 3.6.1.22). Catalysed by NAD+ diphosphatase: nudC (JMY29_13155).
  Nicotinate D-ribonucleotide <=> Nicotinate D-ribonucleoside. Nicotinate D-ribonucleotide + H2O <=> Nicotinate D-ribonucleoside + Orthophosphate (R03346, EC 3.1.3.5). Catalysed by 5'-nucleotidase: JMY29_03760; 5'-nucleotidase: JMY29_02475.
  Nicotinate D-ribonucleoside <=> Nicotinate. Nicotinate D-ribonucleoside + Orthophosphate <=> Nicotinate + alpha-D-Ribose 1-phosphate + H+ (R02295, EC 2.4.2.1). Catalysed by purine-nucleoside phosphorylase: JMY29_06580.
  NAD+ <=> NADP+. NADPH + NAD+ + H+ <=> NADP+ + NADH + H+ (R13176, EC 7.1.1.1). Catalysed by proton-translocating NAD(P)+ transhydrogenase subunit beta: JMY29_19260.
  dGDP <=> dGTP. dGTP + Pyruvate <=> dGDP + Phosphoenolpyruvate (R01858, EC 2.7.1.40). Catalysed by pyruvate kinase: pyk.
  dGDP <=> dGMP. ATP + dGMP <=> ADP + dGDP (R02090, EC 2.7.4.8). Catalysed by guanylate kinase: gmk.
  dCDP <=> dCMP. ATP + dCMP <=> ADP + dCDP (R01665, EC 2.7.4.25). Catalysed by CMP/dCMP kinase: cmk.
  Links Enzyme N6-(lipoyl)lysine + 4-Methyl-2-oxopentanoate and [Dihydrolipoyllysine-residue (2-methylpropanoyl)transferase] S-(3-methylbutanoyl)dihydrolipoyllysine. 4-Methyl-2-oxopentanoate + Enzyme N6-(lipoyl)lysine <=> [Dihydrolipoyllysine-residue (2-methylpropanoyl)transferase] S-(3-methylbutanoyl)dihydrolipoyllysine + CO2 (R01702, EC 1.2.4.4). Catalysed by 2-oxoisovalerate dehydrogenase E1 component subunit alpha: pdhA; 2-oxoisovalerate dehydrogenase E1 component subunit beta: JMY29_07195, JMY29_12100, JMY29_18810.
  L-Alanine <=> Pyruvate. L-Alanine + NAD+ + H2O <=> Pyruvate + Ammonia + NADH + H+ (R00396, EC 1.4.1.1). Catalysed by alanine dehydrogenase: ald (JMY29_18750).
  L-Alanine <=> D-Alanine (R00401, EC 5.1.1.1). Catalysed by alanine racemase: alr (JMY29_05770), alr (JMY29_13880).
  4-Guanidinobutanamide <=> 4-Guanidinobutanoate. 4-Guanidinobutanamide + H2O <=> 4-Guanidinobutanoate + Ammonia (R03180, EC 3.5.1.4). Catalysed by amidase: JMY29_00190, JMY29_03865.
  L-Arginine <=> D-Arginine (R00567, EC 5.1.1.10). Catalysed by amino-acid racemase: alr.
  Indole <=> L-Tryptophan. L-Serine + Indole <=> L-Tryptophan + H2O (R00674, EC 4.2.1.20). Catalysed by tryptophan synthase alpha chain: trpA; tryptophan synthase beta chain: trpB.
  D-Gluconic acid <=> 6-Phospho-D-gluconate. ATP + D-Gluconic acid <=> ADP + 6-Phospho-D-gluconate (R01737, EC 2.7.1.12). Catalysed by gluconokinase: JMY29_02435.
  (S)-6-Hydroxynicotine <=> 5-(N-Methyl-4,5-dihydro-1H-pyrrol-2-yl)pyridin-2-ol. (S)-6-Hydroxynicotine + Oxygen <=> 5-(N-Methyl-4,5-dihydro-1H-pyrrol-2-yl)pyridin-2-ol + Hydrogen peroxide (R11048, EC 1.5.3.5). Catalysed by (S)-6-hydroxynicotine oxidase: 6-hlno.
  O-Phospho-L-serine <=> L-Cysteine. O-Phospho-L-serine + Hydrogen sulfide <=> L-Cysteine + Orthophosphate (R07274, EC 2.5.1.47). Catalysed by cysteine synthase: JMY29_12555.
  Thymine <=> Thymidine. Thymidine + Orthophosphate <=> Thymine + 2-Deoxy-D-ribose 1-phosphate (R01570, EC 2.4.2.4). Catalysed by thymidine phosphorylase: JMY29_05945.
  Thymidine <=> dTMP. ATP + Thymidine <=> ADP + dTMP (R01567, EC 2.7.1.21). Catalysed by thymidine kinase: JMY29_08425.
  dTTP <=> dTMP. dTTP + H2O <=> dTMP + Diphosphate (R11323, EC 3.6.1.-). Catalysed by nucleoside triphosphate pyrophosphatase: JMY29_06620.
  Thymidine <=> dTMP. dTMP + H2O <=> Thymidine + Orthophosphate (R01569, EC 3.1.3.5). Catalysed by 5'-nucleotidase: JMY29_03760; 5'-nucleotidase: JMY29_02475.
  (S)-Allantoin <=> (R)(-)-Allantoin (R03925, EC 5.1.99.3). Catalysed by allantoin racemase: JMY29_16205.
  (S)-Ureidoglycine <=> (S)-Ureidoglycolate. (S)-Ureidoglycine + H2O <=> (S)-Ureidoglycolate + Ammonia (R05554, EC 3.5.3.26). Catalysed by (S)-ureidoglycine aminohydrolase: JMY29_16320.
  Urea <=> HCO3-. Urea + 2 H2O <=> HCO3- + 2 Ammonia (R13420, EC 3.5.1.5). Catalysed by urease subunit alpha: ureC (JMY29_01025); urease subunit beta: JMY29_01020.
  HCO3- <=> CO2. HCO3- + H+ <=> CO2 + H2O (R10092, EC 4.2.1.1). Catalysed by carbonic anhydrase: JMY29_06185, JMY29_16455.
  ADP-glucose <=> alpha-Maltose 1-phosphate. ADP-glucose + D-Glucose 1-phosphate <=> ADP + alpha-Maltose 1-phosphate (R11530, EC 2.4.1.342). Catalysed by alpha-maltose-1-phosphate synthase: glgA (JMY29_10135).
  alpha-Maltose 1-phosphate <=> Amylose. alpha-Maltose 1-phosphate + Amylose(n) <=> Orthophosphate + Amylose(n+2) (R09994, EC 2.4.99.16). Catalysed by starch synthase (maltosyl-transferring): JMY29_04025.
  Starch <=> Dextrin. Starch <=> Dextrin + Maltose (R02112, EC 3.2.1.1). Catalysed by maltose alpha-D-glucosyltransferase / alpha-amylase: treS (JMY29_04030).
  Maltodextrin <=> Maltose. Maltodextrin + H2O <=> Maltose (R11262, EC 3.2.1.1). Catalysed by maltose alpha-D-glucosyltransferase / alpha-amylase: treS.
  Maltose <=> D-Glucose. Maltose + H2O <=> 2 D-Glucose (R00028, EC 3.2.1.20). Catalysed by alpha-glucosidase: JMY29_04090.
  Maltose <=> alpha,alpha-Trehalose (R01557, EC 5.4.99.16). Catalysed by maltose alpha-D-glucosyltransferase / alpha-amylase: treS.
  4a-Hydroxytetrahydrobiopterin <=> Dihydrobiopterin. 4a-Hydroxytetrahydrobiopterin <=> Dihydrobiopterin + H2O (R04734, EC 4.2.1.96). Catalysed by 4a-hydroxytetrahydrobiopterin dehydratase: JMY29_13280.
  Naringenin <=> Naringenin 7-O-beta-D-glucoside. Naringenin 7-O-beta-D-glucoside + H2O <=> Naringenin + beta-D-Glucose (R13081, EC 3.2.1.21). Catalysed by beta-glucosidase: JMY29_19475, JMY29_20755; beta-glucosidase: JMY29_14215.
  Tyramine <=> 4-Hydroxyphenylacetaldehyde. Tyramine + H2O + Oxygen <=> 4-Hydroxyphenylacetaldehyde + Ammonia + Hydrogen peroxide (R02382, EC 1.4.3.21). Catalysed by primary-amine oxidase: JMY29_17450.
  1,3-Diaminopropane <=> 3-Aminopropanal. 1,3-Diaminopropane + Oxygen + H2O <=> 3-Aminopropanal + Ammonia + Hydrogen peroxide (R03139, EC 1.4.3.21). Catalysed by primary-amine oxidase: JMY29_17450.
  (S)-4-Hydroxymandelonitrile <=> Dhurrin. Dhurrin + H2O <=> (S)-4-Hydroxymandelonitrile + beta-D-Glucose (R10035, EC 3.2.1.21). Catalysed by beta-glucosidase: JMY29_19475, JMY29_20755; beta-glucosidase: JMY29_14215.
  Galactosylceramide <=> GM4. Galactosylceramide + N-Acetylneuraminate <=> GM4 + H2O (R04018, EC 3.2.1.18). Catalysed by sialidase-1: JMY29_02830, JMY29_16995.
  2-Hydroxyhepta-2,4-dienedioate <=> 2,4-Dihydroxyhept-2-enedioate. 2-Hydroxyhepta-2,4-dienedioate + H2O <=> 2,4-Dihydroxyhept-2-enedioate (R06897, EC 4.2.1.-). Catalysed by 2-oxo-hept-3-ene-1,7-dioate hydratase: hpaH (JMY29_18925).
  2-Oxohept-3-enedioate <=> 2,4-Dihydroxyhept-2-enedioate. 2-Oxohept-3-enedioate + H2O <=> 2,4-Dihydroxyhept-2-enedioate (R04132, EC 4.2.1.-). Catalysed by 2-oxo-hept-3-ene-1,7-dioate hydratase: hpaH.
  L-Ribulose 5-phosphate <=> L-Ribulose. ATP + L-Ribulose <=> ADP + L-Ribulose 5-phosphate (R02439, EC 2.7.1.16). Catalysed by L-ribulokinase: araB.
  Formaldehyde <=> Formate. Formaldehyde + NAD+ + H2O <=> Formate + NADH + H+ (R00604, EC 1.2.1.46). Catalysed by glutathione-independent formaldehyde dehydrogenase: fdhA (JMY29_02200).
  Dopamine <=> 3,4-Dihydroxyphenylacetaldehyde. Dopamine + H2O + Oxygen <=> 3,4-Dihydroxyphenylacetaldehyde + Ammonia + Hydrogen peroxide (R04300, EC 1.4.3.21). Catalysed by primary-amine oxidase: JMY29_17450.
  Propanoate <=> Propanoyl-CoA. ATP + Propanoate + CoA <=> AMP + Diphosphate + Propanoyl-CoA (R00925, EC 6.2.1.1). Catalysed by acetyl-CoA synthetase: JMY29_02330, acs.
  Propanoate <=> Propanoyl phosphate. ATP + Propanoate <=> ADP + Propanoyl phosphate (R01353, EC 2.7.2.1). Catalysed by acetate kinase: JMY29_09295.
  D-Tagatose 6-phosphate <=> D-Tagatose 1,6-bisphosphate. D-Tagatose 6-phosphate + ATP <=> D-Tagatose 1,6-bisphosphate + ADP (R03236, EC 2.7.1.11). Catalysed by ATP-dependent phosphofructokinase / diphosphate-dependent phosphofructokinase: JMY29_14340.
  Glycerone <=> Glycerone phosphate. Phosphoenolpyruvate + Glycerone <=> Pyruvate + Glycerone phosphate (R01012, EC 2.7.1.121). Catalysed by phosphoenolpyruvate---glycerone phosphotransferase subunit DhaK: dhaK (JMY29_00815); phosphoenolpyruvate---glycerone phosphotransferase subunit DhaL: dhaL (JMY29_00820); phosphoenolpyruvate---glycerone phosphotransferase subunit DhaM: dhaM (JMY29_00825).
  4-Aminobutyraldehyde <=> 4-Aminobutanoate. 4-Aminobutyraldehyde + NADP+ + H2O <=> 4-Aminobutanoate + NADPH + H+ (R01986, EC 1.2.1.3). Catalysed by aldehyde dehydrogenase (NAD+): JMY29_09545.
  4-Aminobutyraldehyde <=> 4-Aminobutanoate. 4-Aminobutyraldehyde + NAD+ + H2O <=> 4-Aminobutanoate + NADH + H+ (R02549, EC 1.2.1.3). Catalysed by aldehyde dehydrogenase (NAD+): JMY29_09545.
  N-Methylputrescine <=> 1-Methylpyrrolinium. N-Methylputrescine + Oxygen + H+ <=> 1-Methylpyrrolinium + Hydrogen peroxide + Ammonia (R04027, EC 1.4.3.21). Catalysed by primary-amine oxidase: JMY29_17450.
  3,4-Dihydroxymandelaldehyde <=> 3,4-Dihydroxyphenylethyleneglycol. 3,4-Dihydroxyphenylethyleneglycol + NAD+ <=> 3,4-Dihydroxymandelaldehyde + NADH + H+ (R04880, EC 1.1.1.1). Catalysed by alcohol dehydrogenase, propanol-preferring: adhP.
  Creatinine <=> N-Methylhydantoin. Creatinine + H2O <=> N-Methylhydantoin + Ammonia (R02922, EC 3.5.4.21). Catalysed by cytosine/creatinine deaminase: JMY29_05230.
  D-Galactose <=> D-Tagatose (R13545, EC 5.3.1.4). Catalysed by L-arabinose isomerase: araA.
  UDP-L-arabinose <=> UDP-L-arabinofuranose (R09009, EC 5.4.99.9). Catalysed by UDP-galactopyranose mutase: glf.
  Lactose <=> alpha-D-Glucose + D-Galactose. Lactose + H2O <=> alpha-D-Glucose + D-Galactose (R01678, EC 3.2.1.23). Catalysed by beta-galactosidase: JMY29_14625.
  sn-Glycerol 3-phosphate <=> Glycerol. sn-Glycerol 3-phosphate + H2O <=> Glycerol + Orthophosphate (R00841, EC 3.1.3.21). Catalysed by glycerol-1-phosphatase: JMY29_07835.
  sn-Glycerol 3-phosphate <=> Glycerol. ATP + Glycerol <=> ADP + sn-Glycerol 3-phosphate (R00847, EC 2.7.1.30). Catalysed by glycerol kinase: glpK (JMY29_10690).
  N-Acetyl-D-glucosamine 6-phosphate <=> N-Acetylmuramic acid 6-phosphate. (R)-Lactate + N-Acetyl-D-glucosamine 6-phosphate <=> N-Acetylmuramic acid 6-phosphate + H2O (R08555, EC 4.2.1.126). Catalysed by N-acetylmuramic acid 6-phosphate etherase: murQ (JMY29_05655).
  CDP-diacylglycerol <=> Phosphatidylglycerophosphate. CDP-diacylglycerol + sn-Glycerol 3-phosphate <=> CMP + Phosphatidylglycerophosphate (R01801, EC 2.7.8.5). Catalysed by CDP-diacylglycerol---glycerol-3-phosphate 3-phosphatidyltransferase: pgsA (JMY29_07530).
  Cardiolipin <=> Phosphatidylglycerol. 2 Phosphatidylglycerol <=> Cardiolipin + Glycerol (R07390, EC 2.7.8.-). Catalysed by cardiolipin synthase A/B: cls (JMY29_17605).
  D-Ornithine <=> D-Arginine. D-Arginine + H2O <=> D-Ornithine + Urea (R02458, EC 3.5.3.10). Catalysed by guanidinobutyrase / D-arginase: speB (JMY29_04980), speB (JMY29_19230).
  Lactosylceramide <=> Glucosylceramide. Lactosylceramide + H2O <=> Glucosylceramide + D-Galactose (R03355, EC 3.2.1.23). Catalysed by beta-galactosidase: JMY29_14625.
  Glutathione <=> Cys-Gly. Glutathione + H2O <=> Cys-Gly + L-Glutamate (R00494, EC 3.4.19.13). Catalysed by gamma-glutamyltranspeptidase / glutathione hydrolase: ggt (JMY29_16700).
  Cys-Gly <=> Glycine + L-Cysteine. Cys-Gly + H2O <=> L-Cysteine + Glycine (R00899, EC 3.4.11.2). Catalysed by aminopeptidase N: pepN (JMY29_10100), pepN (JMY29_11350).
  Glutathione <=> (5-L-Glutamyl)-L-amino acid. Glutathione + L-Amino acid <=> Cys-Gly + (5-L-Glutamyl)-L-amino acid (R01262, EC 2.3.2.2). Catalysed by gamma-glutamyltranspeptidase / glutathione hydrolase: ggt.
  R-S-Glutathione <=> R-S-Cysteinylglycine. R-S-Glutathione + H2O <=> R-S-Cysteinylglycine + L-Glutamate (R03916, EC 2.3.2.2). Catalysed by gamma-glutamyltranspeptidase / glutathione hydrolase: ggt.
  R-S-Cysteinylglycine <=> S-Substituted L-cysteine. R-S-Cysteinylglycine + H2O <=> S-Substituted L-cysteine + Glycine (R04951, EC 3.4.11.2). Catalysed by aminopeptidase N: pepN.
  Glutathione disulfide <=> Glutathione. Hydrogen peroxide + 2 Glutathione <=> Glutathione disulfide + 2 H2O (R00274, EC 1.11.1.9). Catalysed by glutathione peroxidase: JMY29_03000.
  L-Fucono-1,5-lactone <=> L-Fuconate. L-Fucono-1,5-lactone + H2O <=> L-Fuconate (R10689, EC 3.1.1.120). Catalysed by L-fucono-1,5-lactonase: JMY29_18380.
  ITP <=> IMP. ITP + H2O <=> IMP + Diphosphate (R00720, EC 3.6.1.66). Catalysed by XTP/dITP diphosphohydrolase: rdgB.
  ITP <=> IDP. ATP + IDP <=> ADP + ITP (R00722, EC 2.7.4.6). Catalysed by nucleoside-diphosphate kinase: ndk.
  Ethanol <=> Acetaldehyde. Ethanol + NADP+ <=> Acetaldehyde + NADPH + H+ (R00746, EC 1.1.1.2). Catalysed by alcohol dehydrogenase (NADP+): JMY29_09590, JMY29_12545.
  Ethanol <=> Acetaldehyde. Ethanol + NAD+ <=> Acetaldehyde + NADH + H+ (R00754, EC 1.1.1.1). Catalysed by alcohol dehydrogenase, propanol-preferring: adhP.
  5-Methylcytosine <=> Thymine. 5-Methylcytosine + H2O <=> Thymine + Ammonia (R01411, EC 3.5.4.1). Catalysed by cytosine/creatinine deaminase: JMY29_05230.
  D-Xylose <=> D-Xylulose (R01432, EC 5.3.1.5). Catalysed by xylose isomerase: xylA.
  Deoxycytidine <=> dCMP. dCMP + H2O <=> Deoxycytidine + Orthophosphate (R01664, EC 3.1.3.5). Catalysed by 5'-nucleotidase: JMY29_03760; 5'-nucleotidase: JMY29_02475.
  (R)-S-Lactoylglutathione <=> (R)-Lactate. (R)-S-Lactoylglutathione + H2O <=> Glutathione + (R)-Lactate (R01736, EC 3.1.2.6). Catalysed by hydroxyacylglutathione hydrolase: JMY29_14890.
  O-Acetyl-L-homoserine <=> L-Homoserine. Acetyl-CoA + L-Homoserine <=> CoA + O-Acetyl-L-homoserine (R01776, EC 2.3.1.31). Catalysed by homoserine O-acetyltransferase/O-succinyltransferase: JMY29_06915.
  Imidazole-4-acetaldehyde <=> Imidazole-4-acetate. Imidazole-4-acetaldehyde + NAD+ + H2O <=> Imidazole-4-acetate + NADH + H+ (R04065, EC 1.2.1.3). Catalysed by aldehyde dehydrogenase (NAD+): JMY29_09545.
  Nicotinamide-beta-riboside <=> Nicotinamide. Nicotinamide-beta-riboside + Orthophosphate <=> Nicotinamide + alpha-D-Ribose 1-phosphate (R02294, EC 2.4.2.1). Catalysed by purine-nucleoside phosphorylase: JMY29_06580.
  Nicotinamide-beta-riboside <=> Nicotinamide D-ribonucleotide. Nicotinamide D-ribonucleotide + H2O <=> Nicotinamide-beta-riboside + Orthophosphate (R02323, EC 3.1.3.5). Catalysed by 5'-nucleotidase: JMY29_03760; 5'-nucleotidase: JMY29_02475.
  Nicotinamide D-ribonucleotide <=> NAD+. NAD+ + H2O <=> AMP + Nicotinamide D-ribonucleotide (R00103, EC 3.6.1.22). Catalysed by NAD+ diphosphatase: nudC.
  Nicotinamide D-ribonucleotide <=> NAD+. ATP + Nicotinamide D-ribonucleotide <=> Diphosphate + NAD+ (R00137, EC 2.7.7.18). Catalysed by nicotinate-nucleotide adenylyltransferase: nadD.
  L-Rhamnose <=> L-Rhamnulose (R02437, EC 5.3.1.14). Catalysed by L-rhamnose isomerase / sugar isomerase: rhaI (JMY29_17970).
  L-Rhamnulose <=> L-Rhamnulose 1-phosphate. ATP + L-Rhamnulose <=> ADP + L-Rhamnulose 1-phosphate (R03014, EC 2.7.1.5). Catalysed by rhamnulokinase: JMY29_17980.
  Deoxycytidine <=> Deoxyuridine. Deoxycytidine + H2O <=> Deoxyuridine + Ammonia (R02485, EC 3.5.4.5). Catalysed by cytidine deaminase: JMY29_05940.
  Deoxyuridine <=> dUMP. ATP + Deoxyuridine <=> ADP + dUMP (R02099, EC 2.7.1.21). Catalysed by thymidine kinase: JMY29_08425.
  Deoxyuridine <=> dUMP. dUMP + H2O <=> Deoxyuridine + Orthophosphate (R02102, EC 3.1.3.5). Catalysed by 5'-nucleotidase: JMY29_03760; 5'-nucleotidase: JMY29_02475.
  Deoxyuridine <=> Uracil. Deoxyuridine + Orthophosphate <=> Uracil + 2-Deoxy-D-ribose 1-phosphate (R02484, EC 2.4.2.4, 2.4.2.1). Catalysed by thymidine phosphorylase: JMY29_05945; purine-nucleoside phosphorylase: JMY29_06580.
  Mannitol <=> D-Mannitol 1-phosphate. Protein N(pi)-phospho-L-histidine + Mannitol <=> Protein histidine + D-Mannitol 1-phosphate (R02704, EC 2.7.1.197). Catalysed by mannitol PTS system EIICBA or EIICB component: JMY29_18690.
  2-Deoxy-D-ribose 5-phosphate <=> D-Glyceraldehyde 3-phosphate. 2-Deoxy-D-ribose 5-phosphate <=> D-Glyceraldehyde 3-phosphate + Acetaldehyde (R01066, EC 4.1.2.4). Catalysed by deoxyribose-phosphate aldolase: deoC (JMY29_06450).
  UDP-N-acetylmuramoyl-L-alanine <=> UDP-N-acetylmuramoyl-L-alanyl-D-glutamate. ATP + UDP-N-acetylmuramoyl-L-alanine + D-Glutamate <=> ADP + Orthophosphate + UDP-N-acetylmuramoyl-L-alanyl-D-glutamate (R02783, EC 6.3.2.9). Catalysed by UDP-N-acetylmuramoylalanine--D-glutamate ligase: murD (JMY29_08120).
  UDPMurNAc(oyl-L-Ala-D-gamma-Glu-L-Lys-D-Ala-D-Ala) <=> MurAc(oyl-L-Ala-D-gamma-Glu-L-Lys-D-Ala-D-Ala)-diphospho-undecaprenol. UDPMurNAc(oyl-L-Ala-D-gamma-Glu-L-Lys-D-Ala-D-Ala) + di-trans,poly-cis-Undecaprenyl phosphate <=> UMP + MurAc(oyl-L-Ala-D-gamma-Glu-L-Lys-D-Ala-D-Ala)-diphospho-undecaprenol (R05629, EC 2.7.8.13). Catalysed by phospho-N-acetylmuramoyl-pentapeptide-transferase: mraY.
  MurAc(oyl-L-Ala-D-gamma-Glu-L-Lys-D-Ala-D-Ala)-diphospho-undecaprenol <=> Undecaprenyl-diphospho-N-acetylmuramoyl-(N-acetylglucosamine)-L-alanyl-gamma-D-glutamyl-L-lysyl-D-alanyl-D-alanine. MurAc(oyl-L-Ala-D-gamma-Glu-L-Lys-D-Ala-D-Ala)-diphospho-undecaprenol + UDP-N-acetyl-alpha-D-glucosamine <=> Undecaprenyl-diphospho-N-acetylmuramoyl-(N-acetylglucosamine)-L-alanyl-gamma-D-glutamyl-L-lysyl-D-alanyl-D-alanine + UDP (R05662, EC 2.4.1.227). Catalysed by UDP-N-acetylglucosamine--N-acetylmuramyl-(pentapeptide) pyrophosphoryl-undecaprenol N-acetylglucosamine transferase: murG.
  Undecaprenyl-diphospho-N-acetylmuramoyl-(N-acetylglucosamine)-L-alanyl-gamma-D-glutamyl-L-lysyl-D-alanyl-D-alanine <=> Undecaprenyl-diphospho-N-acetylmuramoyl-(N-acetylglucosamine)-L-alanyl-D-isoglutaminyl-L-lysyl-D-alanyl-D-alanine. ATP + Undecaprenyl-diphospho-N-acetylmuramoyl-(N-acetylglucosamine)-L-alanyl-gamma-D-glutamyl-L-lysyl-D-alanyl-D-alanine + Ammonia <=> ADP + Orthophosphate + Undecaprenyl-diphospho-N-acetylmuramoyl-(N-acetylglucosamine)-L-alanyl-D-isoglutaminyl-L-lysyl-D-alanyl-D-alanine (R05030, EC 6.3.5.13). Catalysed by lipid II isoglutaminyl synthase (glutamine-hydrolysing): JMY29_10950.
  XTP <=> Xanthosine 5'-phosphate. XTP + H2O <=> Xanthosine 5'-phosphate + Diphosphate (R02720, EC 3.6.1.66). Catalysed by XTP/dITP diphosphohydrolase: rdgB.
  Pantetheine <=> Pantetheine 4'-phosphate. ATP + Pantetheine <=> ADP + Pantetheine 4'-phosphate (R02971, EC 2.7.1.33). Catalysed by type I pantothenate kinase: coaA.
  UDP-N-acetylmuramoyl-L-alanine <=> UDP-N-acetylmuramate. ATP + UDP-N-acetylmuramate + L-Alanine <=> ADP + Orthophosphate + UDP-N-acetylmuramoyl-L-alanine (R03193, EC 6.3.2.8). Catalysed by UDP-N-acetylmuramate--alanine ligase: murC (JMY29_08135).
  4-Trimethylammoniobutanal <=> 4-Trimethylammoniobutanoate. 4-Trimethylammoniobutanal + NAD+ + H2O <=> 4-Trimethylammoniobutanoate + NADH + H+ (R03283, EC 1.2.1.3). Catalysed by aldehyde dehydrogenase (NAD+): JMY29_09545.
  2-Carboxy-2,5-dihydro-5-oxofuran-2-acetate <=> 3-Carboxy-cis,cis-muconate (R03307, EC 5.5.1.2). Catalysed by 3-carboxy-cis,cis-muconate cycloisomerase: JMY29_19400.
  3-Carboxy-cis,cis-muconate <=> 3,4-Dihydroxybenzoate. 3,4-Dihydroxybenzoate + Oxygen <=> 3-Carboxy-cis,cis-muconate (R01631, EC 1.13.11.3). Catalysed by protocatechuate 3,4-dioxygenase, alpha subunit: pcaG (JMY29_19405); protocatechuate 3,4-dioxygenase, beta subunit: pcaH (JMY29_19410).
  2-Carboxy-2,5-dihydro-5-oxofuran-2-acetate <=> 2-Oxo-2,3-dihydrofuran-5-acetate. 2-Carboxy-2,5-dihydro-5-oxofuran-2-acetate <=> 2-Oxo-2,3-dihydrofuran-5-acetate + CO2 (R03470, EC 4.1.1.44). Catalysed by 4-carboxymuconolactone decarboxylase: JMY29_08920, pcaC (JMY29_19390).
  Carbamate <=> Carbamoyl phosphate. ATP + Carbamate <=> ADP + Carbamoyl phosphate (R01395, EC 6.3.5.5). Catalysed by carbamoyl-phosphate synthase large subunit: carB; carbamoyl-phosphate synthase small subunit: carA.
  D-Allose 6-phosphate <=> D-Allulose 6-phosphate (R09030, EC 5.3.1.6). Catalysed by ribose 5-phosphate isomerase B: JMY29_19765.
  2-Dehydro-3-deoxy-L-fuconate <=> L-Fuconate. L-Fuconate <=> 2-Dehydro-3-deoxy-L-fuconate + H2O (R03688, EC 4.2.1.68). Catalysed by L-fuconate dehydratase: JMY29_18400.
  Aminoacetone <=> Methylglyoxal. Aminoacetone + H2O + Oxygen <=> Methylglyoxal + Ammonia + Hydrogen peroxide (R02529, EC 1.4.3.21). Catalysed by primary-amine oxidase: JMY29_17450.
  Glutaminyl-tRNA <=> L-Glutamyl-tRNA(Gln). Glutaminyl-tRNA + L-Glutamate + Orthophosphate + ADP <=> L-Glutamyl-tRNA(Gln) + L-Glutamine + ATP + H2O (R03905, EC 6.3.5.7). Catalysed by aspartyl-tRNA(Asn)/glutamyl-tRNA(Gln) amidotransferase subunit B: gatB (JMY29_06800); aspartyl-tRNA(Asn)/glutamyl-tRNA(Gln) amidotransferase subunit C: gatC (JMY29_06790).
  3-Hydroxyisovaleryl-CoA <=> 3-Methylcrotonyl-CoA. 3-Hydroxyisovaleryl-CoA <=> 3-Methylcrotonyl-CoA + H2O (R04137, EC 4.2.1.17). Catalysed by enoyl-CoA hydratase: JMY29_02310.
  (2S,3S)-3-Hydroxy-2-methylbutanoyl-CoA <=> 2-Methylbut-2-enoyl-CoA. (2S,3S)-3-Hydroxy-2-methylbutanoyl-CoA <=> 2-Methylbut-2-enoyl-CoA + H2O (R04204, EC 4.2.1.17). Catalysed by enoyl-CoA hydratase: JMY29_02310.
  GM3 <=> Lactosylceramide. Lactosylceramide + N-Acetylneuraminate <=> GM3 + H2O (R03491, EC 3.2.1.18). Catalysed by sialidase-1: JMY29_02830, JMY29_16995.
  Phenylpropanoate <=> cis-3-(Carboxy-ethyl)-3,5-cyclo-hexadiene-1,2-diol. Phenylpropanoate + Oxygen + NADH + H+ <=> cis-3-(Carboxy-ethyl)-3,5-cyclo-hexadiene-1,2-diol + NAD+ (R06782, EC 1.14.12.19). Catalysed by 3-phenylpropionate/trans-cinnamate dioxygenase ferredoxin component: JMY29_09965.
  5-Hydroxyindoleacetaldehyde <=> 5-Hydroxyindoleacetate. 5-Hydroxyindoleacetaldehyde + NAD+ + H2O <=> 5-Hydroxyindoleacetate + H+ + NADH (R04903, EC 1.2.1.3). Catalysed by aldehyde dehydrogenase (NAD+): JMY29_09545.
  L-Selenomethionine <=> Selenomethionyl-tRNA(Met). ATP + L-Selenomethionine + tRNA(Met) <=> AMP + Diphosphate + Selenomethionyl-tRNA(Met) (R04773, EC 6.1.1.10). Catalysed by methionyl-tRNA synthetase: metG (JMY29_11925).
  trans-3-Chloroacrylic acid <=> trans-3-Chloroallyl aldehyde. trans-3-Chloroallyl aldehyde + H2O <=> trans-3-Chloroacrylic acid + 2 H+ (R05237, EC 1.2.1.3). Catalysed by aldehyde dehydrogenase (NAD+): JMY29_09545.
  trans-3-Chloroallyl aldehyde <=> trans-3-Chloro-2-propene-1-ol. trans-3-Chloro-2-propene-1-ol + NAD+ <=> trans-3-Chloroallyl aldehyde + NADH + H+ (R05233, EC 1.1.1.1). Catalysed by alcohol dehydrogenase, propanol-preferring: adhP.
  cis-3-Chloroacrylic acid <=> cis-3-Chloroallyl aldehyde. cis-3-Chloroallyl aldehyde + H2O <=> cis-3-Chloroacrylic acid + 2 H+ (R05238, EC 1.2.1.3). Catalysed by aldehyde dehydrogenase (NAD+): JMY29_09545.
  cis-3-Chloroallyl aldehyde <=> cis-3-Chloro-2-propene-1-ol. cis-3-Chloro-2-propene-1-ol + NAD+ <=> cis-3-Chloroallyl aldehyde + NADH + H+ (R05234, EC 1.1.1.1). Catalysed by alcohol dehydrogenase, propanol-preferring: adhP.
  Chloroacetic acid <=> Chloroacetaldehyde. Chloroacetaldehyde + NAD+ + H2O <=> Chloroacetic acid + NADH + H+ (R05286, EC 1.2.1.3). Catalysed by aldehyde dehydrogenase (NAD+): JMY29_09545.
  1D-chiro-Inositol <=> 1-Keto-D-chiro-inositol. 1D-chiro-Inositol + NAD+ <=> 1-Keto-D-chiro-inositol + NADH + H+ (R09951, EC 1.1.1.369). Catalysed by myo-inositol 2-dehydrogenase / D-chiro-inositol 1-dehydrogenase: JMY29_01705, JMY29_04915.
  Linamarin <=> Acetone cyanohydrin. Linamarin + H2O <=> Acetone cyanohydrin + beta-D-Glucose (R10040, EC 3.2.1.21). Catalysed by beta-glucosidase: JMY29_19475, JMY29_20755; beta-glucosidase: JMY29_14215.
  Daidzin <=> Daidzein. Daidzin + H2O <=> Daidzein + beta-D-Glucose (R13051, EC 3.2.1.21). Catalysed by beta-glucosidase: JMY29_19475, JMY29_20755; beta-glucosidase: JMY29_14215.

Other genes on the map:
  atpB (JMY29_12415): F-type H+-transporting ATPase subunit a [K02108]
  atpE (JMY29_12410): F-type H+-transporting ATPase subunit c [K02110]
  atpA (JMY29_12395): F-type H+/Na+-transporting ATPase subunit alpha [K02111; EC 7.1.2.2, 7.2.2.1]
  atpD (JMY29_12385): F-type H+/Na+-transporting ATPase subunit beta [K02112; EC 7.1.2.2, 7.2.2.1]
  ctaD (JMY29_10520): cytochrome c oxidase subunit I [K02274; EC 7.1.1.9]
  coxB (JMY29_10525): cytochrome c oxidase subunit II [K02275; EC 7.1.1.9]
  JMY29_10485: heme-copper oxidase subunit III [K02276; EC 7.1.1.9]
  nagB (JMY29_12305): glucosamine-6-phosphate deaminase [K02564; EC 3.5.99.6]
  nagB (JMY29_17290): glucosamine-6-phosphate deaminase [K02564; EC 3.5.99.6]
  dacB (JMY29_00640): serine-type D-Ala-D-Ala carboxypeptidase/endopeptidase (penicillin-binding protein 4) [K07259; EC 3.4.16.4, 3.4.21.-]
  JMY29_17780: M15 family metallopeptidase [K07260; EC 3.4.17.14]

Modules complete in this genome:
  Valine/isoleucine biosynthesis, pyruvate => valine / 2-oxobutanoate => isoleucine (M00019)
  Serine biosynthesis, glycerate-3P => serine (M00020)
  Cysteine biosynthesis, serine => cysteine (M00021)
  Shikimate pathway, phosphoenolpyruvate + erythrose-4P => chorismate (M00022)
  Histidine biosynthesis, PRPP => histidine (M00026)
  Ornithine biosynthesis, glutamate => ornithine (M00028)
  De novo purine biosynthesis, PRPP + glutamine => IMP (M00048)
  Adenine ribonucleotide biosynthesis, IMP => ADP,ATP (M00049)
  Pyrimidine ribonucleotide biosynthesis, UMP => UDP/UTP,CDP/CTP (M00052)
  Deoxyribonucleotide biosynthesis, ADP/GDP/CDP/UDP => dATP/dGTP/dCTP/dUTP (M00053)
  Formaldehyde assimilation, ribulose monophosphate pathway (M00345)
  Histidine degradation, histidine => N-formiminoglutamate => glutamate (M00045)
  Succinate dehydrogenase, prokaryotes (M00149)
  Citrate cycle, second carbon oxidation, 2-oxoglutarate => oxaloacetate (M00011)
  Glycolysis, core module involving three-carbon compounds (M00002)
  Gluconeogenesis, oxaloacetate => fructose-6P (M00003)
  Pentose phosphate pathway, oxidative phase, glucose-6P => ribulose-5P (M00006)
  Glycolysis (Embden-Meyerhof pathway), glucose => pyruvate (M00001)
  Pentose phosphate pathway, non-oxidative phase, fructose-6P => ribose-5P (M00007)
  Lysine biosynthesis, succinyl-DAP pathway, aspartate => lysine (M00016)
  Coenzyme A biosynthesis, pantothenate => CoA (M00120)
  C5 isoprenoid biosynthesis, non-mevalonate pathway (M00096)
  Cytochrome c oxidase, prokaryotes (M00155)
  UDP-Glc biosynthesis, Glc => UDP-Glc (M00549)
  Glycine cleavage system (M00621)
  Galactose degradation, Leloir pathway, galactose => alpha-D-glucose-1P (M00632)
  UDP-Gal biosynthesis, Gal => UDP-Gal (M00554)
  Isoleucine biosynthesis, threonine => 2-oxobutanoate => isoleucine (M00570)
  F-type ATPase, prokaryotes and chloroplasts (M00157)
  Leucine biosynthesis, 2-oxoisovalerate => 2-oxoisocaproate (M00432)
  Pyruvate oxidation, pyruvate => acetyl-CoA (M00307)
  Nicotine degradation, pyridine pathway, nicotine => 2,6-dihydroxypyridine/succinate semialdehyde (M00810)
  dTDP-L-Rha biosynthesis, Glc-1P => dTDP-L-Rha (M00793)
  Lipoic acid biosynthesis, plants and bacteria, octanoyl-ACP => dihydrolipoyl-E2/H (M00881)
  Pyrimidine deoxyribonucleotide biosynthesis, UDP => dTTP (M00938)
  Betaine degradation, bacteria, betaine => pyruvate (M00975)
  UDP-GlcNAc biosynthesis, prokaryotes, Fru-6P => UDP-GlcNAc (M00909)
  Pyridoxal phosphate biosynthesis, R5P + glyceraldehyde-3P + glutamine => pyridoxal-P (M00916)
  UDP-MurNAc biosynthesis, Fru-6P => UDP-MurNAc (M00995)
  UDP-Galf biosynthesis, UDP-Glc => UDP-Galf (M01004)
  Methylcitrate cycle (M00982)
  GDP-Man biosynthesis, Fru-6P => GDP-Man (M01000)

Related pathways:
  Glycolysis / Gluconeogenesis; Citrate cycle (TCA cycle); Pentose phosphate pathway; Pentose and glucuronate interconversions; Fructose and mannose metabolism; Galactose metabolism; Ascorbate and aldarate metabolism; Fatty acid biosynthesis; Fatty acid degradation; Mycolic acid biosynthesis; Ubiquinone and other terpenoid-quinone biosynthesis; Oxidative phosphorylation; Arginine biosynthesis; Purine metabolism; Pyrimidine metabolism; Alanine, aspartate and glutamate metabolism; Glycine, serine and threonine metabolism; Monobactam biosynthesis; Cysteine and methionine metabolism; Valine, leucine and isoleucine degradation; Valine, leucine and isoleucine biosynthesis; Lysine biosynthesis; Lysine degradation; Penicillin and cephalosporin biosynthesis; Arginine and proline metabolism; Histidine metabolism; Tyrosine metabolism; Phenylalanine metabolism; Chlorocyclohexane and chlorobenzene degradation; Benzoate degradation; Fluorobenzoate degradation; Tryptophan metabolism; Phenylalanine, tyrosine and tryptophan biosynthesis; Novobiocin biosynthesis; beta-Alanine metabolism; Taurine and hypotaurine metabolism; Selenocompound metabolism; Cyanoamino acid metabolism; D-Amino acid metabolism; Glutathione metabolism; Starch and sucrose metabolism; Other glycan degradation; Other types of O-glycan biosynthesis; Mannose type O-glycan biosynthesis; Amino sugar and nucleotide sugar metabolism; Streptomycin biosynthesis; Polyketide sugar unit biosynthesis; Acarbose and validamycin biosynthesis; Lipopolysaccharide biosynthesis; O-Antigen nucleotide sugar biosynthesis; O-Antigen repeat unit biosynthesis; Exopolysaccharide biosynthesis; Peptidoglycan biosynthesis; Teichoic acid biosynthesis; Glycerolipid metabolism; Inositol phosphate metabolism; Glycerophospholipid metabolism; Arabinogalactan biosynthesis - Mycobacterium; alpha-Linolenic acid metabolism; Sphingolipid metabolism; Pyruvate metabolism; Xylene degradation; Toluene degradation; Chloroalkane and chloroalkene degradation; Naphthalene degradation; Aminobenzoate degradation; Glyoxylate and dicarboxylate metabolism; Nitrotoluene degradation; Propanoate metabolism; Styrene degradation; Butanoate metabolism; C5-Branched dibasic acid metabolism; One carbon pool by folate; Methane metabolism; Carbon fixation by Calvin cycle; Other carbon fixation pathways; Thiamine metabolism; Riboflavin metabolism; Vitamin B6 metabolism; Nicotinate and nicotinamide metabolism; Pantothenate and CoA biosynthesis; Biotin metabolism; Lipoic acid metabolism; Folate biosynthesis; Porphyrin metabolism; Terpenoid backbone biosynthesis; Carotenoid biosynthesis; Pinene, camphor and geraniol degradation; Nitrogen metabolism; Sulfur metabolism; Caprolactam degradation; Degradation of flavonoids; Biosynthesis of various plant secondary metabolites; Biosynthesis of unsaturated fatty acids
